Valine, leucine and isoleucine biosynthesis in an organism or community that the file does not name
Subsystem of Model Exported from COBRA Toolbox (jensenlab/BacterAI), a genome-scale metabolic model of an organism or community that the file does not name. It holds 12 reactions and 9 genes.
The model file names no subsystems; reactions are grouped by the subsystem or pathway that their identifiers have in BiGG, VMH, KEGG or MetaCyc, so a group may be only a fragment of its pathway.

- NAD + 3-Isopropylmalate <=> NADH + H+ + 2-isopropyl-3-oxosuccinate in the cytosol. 3-Isopropylmalate:NAD+ oxidoreductase (EC 1.1.1.85), encoded by DK181_RS06130.
- H+ + 2-isopropyl-3-oxosuccinate => CO2 + 4-Methyl-2-oxopentanoate in the cytosol. 2-Oxo-4-methyl-3-carboxypentanoate decarboxylation, encoded by non-enzymatic.
- H2O + Acetyl-CoA + 3-Methyl-2-oxobutanoate => CoA + H+ + 2-Isopropylmalate in the cytosol. 3-Carboxy-3-hydroxy-4-methylpentanoate 3-methyl-2-oxobutanoate-lyase (EC 2.3.3.13), encoded by DK181_RS06135.
- L-Alanine + 3-Methyl-2-oxobutanoate <=> Pyruvate + L-Valine in the cytosol. L-Valine:pyruvate aminotransferase (EC 2.6.1.66), encoded by DK181_RS02280.
- Pyruvate + H+ + 2-Oxobutyrate => CO2 + 2-Aceto-2-hydroxybutanoate in the cytosol. 2-aceto-2-hydroxybutanoate synthase (EC 2.2.1.6), encoded by DK181_RS01110 and DK181_RS06385 and DK181_RS01115.
- 2-Aceto-2-hydroxybutanoate <=> (R)-3-Hydroxy-3-methyl-2-oxopentanoate in the cytosol. (S)-2-Aceto-2-hydroxybutanoate:NADP+ oxidoreductase (isomerizing) (EC 1.1.1.86), encoded by DK181_RS01120.
- NADPH + H+ + (R)-3-Hydroxy-3-methyl-2-oxopentanoate <=> NADP + 2,3-Dihydroxy-3-methylvalerate in the cytosol. (R)-2,3-Dihydroxy-3-methylpentanoate:NADP+ oxidoreductase (EC 1.1.1.86), encoded by DK181_RS01120.
- 2,3-Dihydroxy-3-methylvalerate => H2O + (S)-3-Methyl-2-oxopentanoate in the cytosol. (R)-2,3-Dihydroxy-3-methylpentanoate hydro-lyase (EC 4.2.1.9), encoded by DK181_RS06945.
- 2 Pyruvate + H+ => CO2 + (S)-2-Acetolactate in the cytosol. (S)-2-acetolactate pyruvate-lyase (carboxylating) (EC 2.2.1.6), encoded by DK181_RS01110 and DK181_RS06385 and DK181_RS01115.
- (S)-2-Acetolactate <=> 2-Oxo-3-hydroxyisovalerate in the cytosol. (S)-2-Acetolactate methylmutase (EC 1.1.1.86), encoded by DK181_RS01120.
- NADPH + H+ + 2-Oxo-3-hydroxyisovalerate <=> NADP + (R)-2,3-Dihydroxy-isovalerate in the cytosol. (R)-2,3-Dihydroxy-3-methylbutanoate:NADP+ oxidoreductase (EC 1.1.1.86), encoded by DK181_RS01120.
- (R)-2,3-Dihydroxy-isovalerate => H2O + 3-Methyl-2-oxobutanoate in the cytosol. (R)-2,3-Dihydroxy-3-methylbutanoate hydro-lyase (EC 4.2.1.9), encoded by DK181_RS06945.

Genes: DK181_RS06135, DK181_RS02280, non-enzymatic, DK181_RS06130, DK181_RS01120, DK181_RS06945, DK181_RS01110, DK181_RS06385, DK181_RS01115